One subsystem of Model Exported from COBRA Toolbox (emilpaulitz/PCM), a genome-scale metabolic model of Arabidopsis thaliana: 3 reactions and 3 genes.

- [PR010401] Phytyl_diphosphate + 2-Carboxy-1,4-naphthoquinone => CO2, carbon dioxide + Diphosphate, Pyrophosphate + 2-Phytyl-1,4-naphthoquinone in the chloroplast. phytyl-diphosphate:2-carboxy-1,4-naphthoquinone phytyltransferase (EC 2.5.1.130), encoded by ABC4 [At1g60600]. Evidence and GPR from Uniprot or BRENDA
- NADPH + H+, proton + 2-Phytyl-1,4-naphthoquinone <=> NADP+ + Demethylphylloquinol in the chloroplast. NADPH:demethylphylloquinone oxidoreductase (EC 1.6.5.12), encoded by NDC1 [At5g08740].
- S-Adenosylmethionine + Demethylphylloquinol <=> Adenosylhomocysteine + H+, proton + Phylloquinol in the chloroplast. S-adenosyl-L-methionine:2-phytyl-1,4-naphthoquinol C-methyltransferase (EC 2.1.1.329), encoded by MENG [At1g23360].

Genes: MENG, NDC1, ABC4

Subsystem: MetaCyc:phylloquinol biosynthesis